One subsystem of Achromobacter xylosoxidans EHA_G1407 (cristalzucsd/Achromobacter_xylosoxidans), a genome-scale metabolic model of Achromobacter xylosoxidans: 14 reactions and 18 genes.
The model file names no subsystems; reactions are grouped by the subsystem or pathway that their identifiers have in BiGG, VMH, KEGG or MetaCyc, so a group may be only a fragment of its pathway.

reaction | equation | compartment | EC | gene rule | PMID
Phosphoribosylpyrophosphate synthetase | Alpha-D-Ribose 5-phosphate + ATP <=> H+ + 5-Phospho-alpha-D-ribose 1-diphosphate + AMP | cytoplasm | 2.7.6.1 | fig|222.368.peg.1241 | -
ATP phosphoribosyltransferase | ATP + 5-Phospho-alpha-D-ribose 1-diphosphate => 1-(5-Phosphoribosyl)-ATP + Diphosphate | cytoplasm | 2.4.2.17 | fig|222.368.peg.511 and fig|222.368.peg.5298 | -
Phosphoribosyl-ATP pyrophosphatase | 1-(5-Phosphoribosyl)-ATP + H2O => 1-(5-Phosphoribosyl)-AMP + H+ + Diphosphate | cytoplasm | 3.6.1.31 | fig|222.368.peg.503 | -
Phosphoribosyl-AMP cyclohydrolase | 1-(5-Phosphoribosyl)-AMP + H2O => 1-(5-Phosphoribosyl)-5-[(5-phosphoribosylamino)methylideneamino]imidazole-4-carboxamide | cytoplasm | 3.5.4.19 | fig|222.368.peg.504 | -
1-(5-phosphoribosyl)-5-[(5-phosphoribosylamino)methylideneamino)imidazole-4-carboxamide isomerase | 1-(5-Phosphoribosyl)-5-[(5-phosphoribosylamino)methylideneamino]imidazole-4-carboxamide <=> 5-[(5-phospho-1-deoxyribulos-1-ylamino)methylideneamino]-1-(5-phosphoribosyl)imidazole-4-carboxamide | cytoplasm | 5.3.1.16 | fig|222.368.peg.506 | -
Imidazole-glycerol-3-phosphate synthase | L-Glutamine + 5-[(5-phospho-1-deoxyribulos-1-ylamino)methylideneamino]-1-(5-phosphoribosyl)imidazole-4-carboxamide => H+ + 5-Amino-1-(5-Phospho-D-ribosyl)imidazole-4-carboxamide + D-erythro-1-(Imidazol-4-yl)glycerol 3-phosphate + L-Glutamate | cytoplasm | 4.1.3.-, 2.4.2.- | fig|222.368.peg.507 and fig|222.368.peg.505 | -
Imidazoleglycerol-phosphate dehydratase | D-erythro-1-(Imidazol-4-yl)glycerol 3-phosphate => 3-(Imidazol-4-yl)-2-oxopropyl phosphate + H2O | cytoplasm | 4.2.1.19 | fig|222.368.peg.508 | -
Histidinol-phosphate transaminase | L-Glutamate + 3-(Imidazol-4-yl)-2-oxopropyl phosphate => 2-Oxoglutarate + L-Histidinol phosphate | cytoplasm | 2.6.1.9 | fig|222.368.peg.509 or fig|222.368.peg.5303 | -
Histidinol-phosphatase | L-Histidinol phosphate + H2O => Phosphate + L-Histidinol | cytoplasm | 3.1.3.15 | fig|222.368.peg.3273 or fig|222.368.peg.270 | -
Histidinol dehydrogenase | 2 NAD+ + H2O + L-Histidinol => 3 H+ + L-Histidine + 2 NADH | cytoplasm | 1.1.1.23 | fig|222.368.peg.510 | -
Histidase r | L-Histidine => Ammonium + Urocanate | cytoplasm | 4.3.1.3 | fig|222.368.peg.608 | -
Urocanase | H2O + Urocanate => 4-Imidazolone-5-propanoate | cytoplasm | 4.2.1.49 | fig|222.368.peg.606 | -
4 Imidazolone 5 propanoate propionase | H2O + 4-Imidazolone-5-propanoate => N-Formimino-L-glutamate | cytoplasm | - | fig|222.368.peg.610 | -
N Formimino L glutamate formiminohydrolase | H2O + N-Formimino-L-glutamate => L-Glutamate + Formamide | cytoplasm | - | fig|222.368.peg.4127 | -

Genes: fig|222.368.peg.511, fig|222.368.peg.5298, fig|222.368.peg.510, fig|222.368.peg.508, fig|222.368.peg.1241, fig|222.368.peg.503, fig|222.368.peg.506, fig|222.368.peg.504, fig|222.368.peg.509, fig|222.368.peg.5303, fig|222.368.peg.507, fig|222.368.peg.505, fig|222.368.peg.3273, fig|222.368.peg.270, fig|222.368.peg.608, fig|222.368.peg.606, fig|222.368.peg.610, fig|222.368.peg.4127

Subsystem: Histidine metabolism